One subsystem of Path2Models BMID000000140576, a genome-scale metabolic model of Salmonella typhimurium (strain ATCC 68169 / UK-1): 4 reactions and 10 genes.
The model assigns no subsystems; reactions are grouped by the KEGG pathway of their KEGG reaction, so a group may be only a fragment of its pathway. Arrows are two-way because the pipeline did not curate directions.

reaction | equation | compartment | EC | gene rule | PMID
dTDP-6-deoxy-L-talose:NADP+ 4-oxidoreductase | H(+) + dTDP-4-dehydro-6-deoxy-L-mannose(2-) + NADPH <=> NADP(+) + dTDP-6-deoxy-beta-L-mannose | intracellular | 1.1.1.133, 1.1.1.134 | STMUK_2126 or MetaCyc_GH9O_932_MONOMER | -
dTDP-4-dehydro-6-deoxy-D-glucose 3,5-epimerase | dTDP-4-dehydro-6-deoxy-L-mannose(2-) <=> dTDP-4-dehydro-6-deoxy-alpha-D-glucose | intracellular | 5.1.3.13 | STMUK_2124 or MetaCyc_GH9O_934_MONOMER | -
dTDPglucose 4,6-hydro-lyase | H2O + dTDP-4-dehydro-6-deoxy-alpha-D-glucose <=> dTDP-alpha-D-glucose | intracellular | 4.2.1.46 | STMUK_2127 or STMUK_3908 or MetaCyc_GH9O_931_MONOMER or MetaCyc_GH9O_4857_MONOMER | -
dTTP:alpha-D-glucose-1-phosphate thymidylyltransferase | H(+) + diphosphate(3-) + dTDP-alpha-D-glucose <=> H(+) + dTTP(3-) + alpha-D-glucose 1-phosphate(2-) | intracellular | 2.7.7.24, 2.7.7.33 | STMUK_2125 or MetaCyc_GH9O_4858_MONOMER | -

Genes: STMUK_2126, MetaCyc_GH9O_932_MONOMER, STMUK_2124, MetaCyc_GH9O_934_MONOMER, STMUK_2127, STMUK_3908, MetaCyc_GH9O_931_MONOMER, MetaCyc_GH9O_4857_MONOMER, STMUK_2125, MetaCyc_GH9O_4858_MONOMER

Subsystem: Polyketide sugar unit biosynthesis